AGORA2 Paenibacillus sp HGH0039, a genome-scale metabolic model of Paenibacillus sp HGH0039: subsystems with one or two reactions
Reactions are grouped by the subsystem they have in other AGORA2 strains.

Aminobenzoate degradation
- 4-nitrophenyl phosphate(2-) + Water => proton + hydrogenphosphate + 4-Hydroxynitrobenzene, p-Nitrophenol in the cytoplasm. 4-Nitrophenyl phosphate phosphohydrolase (EC 3.1.3.1, 3.1.3.2, 3.1.3.41), encoded by HMPREF1207_RS05550 or HMPREF1207_RS00970 or HMPREF1207_RS04885.
- Benzamide + Water => benzoate + Ammonium in the cytoplasm. Acylamide aminohydrolase (EC 3.5.1.4), encoded by HMPREF1207_RS22720.

Phosphonate and phosphinate metabolism
- (2-Aminoethyl)phosphonate + Pyruvate => L-alanine + Phosphonoacetaldehyde in the cytoplasm. 2 aminoethylphosphonate pyruvate transaminase (EC 2.6.1.37), encoded by HMPREF1207_RS27515 or HMPREF1207_RS09540.

Glutathione metabolism
- L-cysteinylglycine + Water => L-cysteine + Glycine in the cytoplasm. Alanyl Aminopeptidase (Cys-Gly) (EC 3.4.11.1, 3.4.11.2, 3.4.11.23, 3.4.13.-, 3.4.13.18), encoded by HMPREF1207_RS10940 or HMPREF1207_RS20630 or HMPREF1207_RS22975 or HMPREF1207_RS03135 or HMPREF1207_RS25650 or HMPREF1207_RS16900 or HMPREF1207_RS21725.
- L-cysteinylglycine + L-glutamate => Reduced glutathione + Water in the cytoplasm. Gamma-glutamyltransferase (EC 2.3.2.2), no gene assigned.

Nucleotide sugar metabolism
- dTTP + D-Glucose 1-phosphate + proton => dTDP-glucose(2-) + Diphosphate in the cytoplasm. Glucose-1-Phosphate Thymidylyltransferase (EC 2.7.7.24), encoded by HMPREF1207_RS07080 or HMPREF1207_RS16020.
- dTDP-glucose(2-) => dTDP-4-dehydro-6-deoxy-alpha-D-glucose(2-) + Water in the cytoplasm. DTDPglucose 4, 6-Dehydratase (EC 4.2.1.46), encoded by HMPREF1207_RS07075 or HMPREF1207_RS16030.

Heparan sulfate degradation
- Water + Lactulose => D-Fructose + D-Galactose in the cytoplasm. B-galactosidase (Lactulose), encoded by 1078505.3.3380_12.peg or 1078505.3.4434_12.peg.

tRNA Charging
- L-Glutamyl-tRNA(Glu) + proton + Nicotinamide adenine dinucleotide phosphate - reduced => L-Glutamate 1-semialdehyde + Nicotinamide adenine dinucleotide phosphate + tRNA (Glu) in the cytoplasm. glutamyl-tRNA reductase (EC 1.2.1.70), encoded by HMPREF1207_RS06540.
- ATP + L-glutamate + tRNA (Glu) => AMP + L-Glutamyl-tRNA(Glu) + Diphosphate in the cytoplasm. Glutamyl-tRNA synthetase (EC 6.1.1.17), encoded by HMPREF1207_RS11155.

Miscellaneous
- Carbon dioxide + Water <=> proton + Bicarbonate in the cytoplasm. Carboxylic Acid Dissociation (EC 4.2.1.1), encoded by HMPREF1207_RS23490 or HMPREF1207_RS00965.

Biosynthesis of siderophore group nonribosomal peptides
- Water + Isochorismate => 2,3-Dihydro-2,3-dihydroxybenzoate + Pyruvate in the cytoplasm. isochorismatase (EC 3.3.2.1), encoded by HMPREF1207_RS15565 or HMPREF1207_RS14705.
- Isochorismate => Pyruvate + Salicylic acid, o-Hydroxybenzoic acid in the cytoplasm. Isochorismate pyruvate-lyase (salicylate-forming) (EC 4.1.99.-), encoded by HMPREF1207_RS21690.

Squalene and cholesterol synthesis
- Isopentenyl diphosphate <=> Dimethylallyl diphosphate in the cytoplasm. Isopentenyl-Diphosphate D-Isomerase (EC 5.3.3.2), encoded by HMPREF1207_RS22305.

Nitrogen metabolism
- Nicotinamide adenine dinucleotide - reduced + 2 Nitric oxide + 2 O2 => proton + Nicotinamide adenine dinucleotide + 2 Nitrate in the cytoplasm. nitric oxide dioxygenase (EC 1.14.12.17), encoded by HMPREF1207_RS23160.
- Nicotinamide adenine dinucleotide phosphate - reduced + 2 Nitric oxide + 2 O2 => proton + Nicotinamide adenine dinucleotide phosphate + 2 Nitrate in the cytoplasm. nitric oxide dioxygenase (EC 1.14.12.17), encoded by HMPREF1207_RS23160.

Naphthalene degradation
- 2-Methylnaphthalene + Fumarate => Naphthyl-2-methyl-succinic acid in the cytoplasm. Spore photoproduct lyase (EC 4.1.99.-), encoded by HMPREF1207_RS21690.

Benzoate degradation
- 5-Oxo-4,5-dihydrofuran-2-acetate + Water => 3-Oxoadipate + proton in the cytoplasm. 3-oxoadipate enol-lactone hydrolase (EC 3.1.1.24), encoded by HMPREF1207_RS01125.

Aminophosphonate metabolism
- Water + Phosphonoacetaldehyde => Acetaldehyde + hydrogenphosphate in the cytoplasm. phosphonoacetaldehyde hydrolase (EC 3.11.1.1), encoded by HMPREF1207_RS09545.

Oxidative phosphorylation
- Water + Diphosphate => proton + 2 hydrogenphosphate in the cytoplasm. Inorganic Diphosphatase (EC 3.6.1.1), encoded by HMPREF1207_RS14395 or HMPREF1207_RS02035.

Lipoate metabolism
- ATP + Lipoate <=> lipoyl-AMP(1-) + Diphosphate in the cytoplasm. RE1944 (EC 2.3.1.65), encoded by HMPREF1207_RS21200 or HMPREF1207_RS23595 or HMPREF1207_RS05925.

Selenoamino acid metabolism
- ATP + Water + Selenide => AMP + hydrogenphosphate + Selenophosphate in the cytoplasm. Selenophosphate Synthase (EC 2.7.9.3), encoded by HMPREF1207_RS20475.

Lipopolysaccharide biosynthesis
- dTDP-4-dehydro-6-deoxy-L-mannose(2-) + proton + Nicotinamide adenine dinucleotide phosphate - reduced <=> dTDP-L-rhamnose + Nicotinamide adenine dinucleotide phosphate in the cytoplasm. dTDP-4-dehydrorhamnose reductase, reversible (EC 1.1.1.133), encoded by HMPREF1207_RS07035 or HMPREF1207_RS07070 or HMPREF1207_RS16035.